Transport, extracellular in Homo sapiens (part 6 of 6)
Subsystem of Neurona_GABA_Angarita2024 (gibbslab/GSMs), a genome-scale metabolic model of Homo sapiens. It holds 796 reactions and 135 genes.

663. Transport of TyrAla, Extracellular (TYRALAt)
   H+ [extracellular space] + Tyrosyl-Alanine [extracellular space] ⇌ H+ [cytosol] + Tyrosyl-Alanine [cytosol]
   Genes: SLC15A1 or SLC15A2

664. Transport of TyrAlaPhe, Extracellular (TYRALAPHEt)
   H+ [extracellular space] + Tyrosyl-Alaninyl-Phenylalanine [extracellular space] ⇌ H+ [cytosol] + Tyrosyl-Alaninyl-Phenylalanine [cytosol]
   Genes: SLC15A1 or SLC15A2

665. Transport of TyrArgGlu, Extracellular (TYRARGGLUt)
   H+ [extracellular space] + Tyrosyl-Arginyl-Glutamate [extracellular space] ⇌ H+ [cytosol] + Tyrosyl-Arginyl-Glutamate [cytosol]
   Genes: SLC15A1 or SLC15A2

666. Transport of TyrArgSer, Extracellular (TYRARGSERt)
   H+ [extracellular space] + Tyrosyl-Arginyl-Serine [extracellular space] ⇌ H+ [cytosol] + Tyrosyl-Arginyl-Serine [cytosol]
   Genes: SLC15A1 or SLC15A2

667. Transport of TyrAspArg, Extracellular (TYRASPARGt)
   H+ [extracellular space] + Tyrosyl-Aspartyl-Arginine [extracellular space] ⇌ H+ [cytosol] + Tyrosyl-Aspartyl-Arginine [cytosol]
   Genes: SLC15A1 or SLC15A2

668. Transport of TyrCysGly, Extracellular (TYRCYSGLYt)
   H+ [extracellular space] + Tyrosyl-Cysteinyl-Glycine [extracellular space] ⇌ H+ [cytosol] + Tyrosyl-Cysteinyl-Glycine [cytosol]
   Genes: SLC15A1 or SLC15A2

669. Transport of TyrCysThr, Extracellular (TYRCYSTHRt)
   H+ [extracellular space] + Tyrosyl-Cysteinyl-Threonine [extracellular space] ⇌ H+ [cytosol] + Tyrosyl-Cysteinyl-Threonine [cytosol]
   Genes: SLC15A1 or SLC15A2

670. Transport of TyrGlu, Extracellular (TYRGLUt)
   H+ [extracellular space] + Tyrosyl-Glutamate [extracellular space] ⇌ H+ [cytosol] + Tyrosyl-Glutamate [cytosol]
   Genes: SLC15A1 or SLC15A2

671. Transport of TyrLeuArg, Extracellular (TYRLEUARGt)
   H+ [extracellular space] + Tyrosyl-Leucyl-Arginine [extracellular space] ⇌ H+ [cytosol] + Tyrosyl-Leucyl-Arginine [cytosol]
   Genes: SLC15A1 or SLC15A2

672. Transport of TyrPhetyr, Extracellular (TYRPHETYRt)
   H+ [extracellular space] + Tyrosyl-Phenylalanyl-Tyrosine [extracellular space] ⇌ H+ [cytosol] + Tyrosyl-Phenylalanyl-Tyrosine [cytosol]
   Genes: SLC15A1 or SLC15A2

673. Transport of TyrThr, Extracellular (TYRTHRt)
   H+ [extracellular space] + Tyrosyl-Threonine [extracellular space] ⇌ H+ [cytosol] + Tyrosyl-Threonine [cytosol]
   Genes: SLC15A1 or SLC15A2

674. Transport of TyrTrpPhe, Extracellular (TYRTRPPHEt)
   H+ [extracellular space] + Tyrosyl-Tryptophanyl-Phenylalanine [extracellular space] ⇌ H+ [cytosol] + Tyrosyl-Tryptophanyl-Phenylalanine [cytosol]
   Genes: SLC15A1 or SLC15A2

675. Transport of Tyrtyr, Extracellular (TYRTYRt)
   H+ [extracellular space] + Tyrosyl-Tyrosine [extracellular space] ⇌ H+ [cytosol] + Tyrosyl-Tyrosine [cytosol]
   Genes: SLC15A1 or SLC15A2

676. Transport of TyrValMet, Extracellular (TYRVALMETt)
   H+ [extracellular space] + Tyrosyl-Valyl-Methionine [extracellular space] ⇌ H+ [cytosol] + Tyrosyl-Valyl-Methionine [cytosol]
   Genes: SLC15A1 or SLC15A2

677. Transport of ValArgGly, Extracellular (VALARGGLYt)
   H+ [extracellular space] + Valyl-Arginyl-Glycine [extracellular space] ⇌ H+ [cytosol] + Valyl-Arginyl-Glycine [cytosol]
   Genes: SLC15A1 or SLC15A2

678. Transport of ValHisAsn, Extracellular (VALHISASNt)
   H+ [extracellular space] + Valyl-Histidyl-Asparagine [extracellular space] ⇌ H+ [cytosol] + Valyl-Histidyl-Asparagine [cytosol]
   Genes: SLC15A1 or SLC15A2

679. Transport of ValLeuPhe, Extracellular (VALLEUPHEt)
   H+ [extracellular space] + Valyl-Leucyl-Phenylalanine [extracellular space] ⇌ H+ [cytosol] + Valyl-Leucyl-Phenylalanine [cytosol]
   Genes: SLC15A1 or SLC15A2

680. Transport of ValLystyr, Extracellular (VALLYSTYRt)
   H+ [extracellular space] + Valyl-Lysyl-Tyrosine [extracellular space] ⇌ H+ [cytosol] + Valyl-Lysyl-Tyrosine [cytosol]
   Genes: SLC15A1 or SLC15A2

681. Transport of ValPheArg, Extracellular (VALPHEARGt)
   H+ [extracellular space] + Valyl-Phenylalanyl-Arginine [extracellular space] ⇌ H+ [cytosol] + Valyl-Phenylalanyl-Arginine [cytosol]
   Genes: SLC15A1 or SLC15A2

682. Transport of ValProTrp, Extracellular (VALPROTRPt)
   H+ [extracellular space] + Valyl-Prolyl-Tryptophan [extracellular space] ⇌ H+ [cytosol] + Valyl-Prolyl-Tryptophan [cytosol]
   Genes: SLC15A1 or SLC15A2

683. Transport of ValSerArg, Extracellular (VALSERARGt)
   H+ [extracellular space] + Valyl-Seryl-Arginine [extracellular space] ⇌ H+ [cytosol] + Valyl-Seryl-Arginine [cytosol]
   Genes: SLC15A1 or SLC15A2

684. Transport of ValTrpPhe, Extracellular (VALTRPPHEt)
   H+ [extracellular space] + Valyl-Tryptophanyl-Phenylalanine [extracellular space] ⇌ H+ [cytosol] + Valyl-Tryptophanyl-Phenylalanine [cytosol]
   Genes: SLC15A1 or SLC15A2

685. Transport of ValTrpVal, Extracellular (VALTRPVALt)
   H+ [extracellular space] + Valyl-Tryptophanyl-Valine [extracellular space] ⇌ H+ [cytosol] + Valyl-Tryptophanyl-Valine [cytosol]
   Genes: SLC15A1 or SLC15A2

686. Transport of TrpGlyAsp, Extracellular (TRPGLYASPt)
   H+ [extracellular space] + Tryptophanyl-Glycyl-Aspartate [extracellular space] ⇌ H+ [cytosol] + Tryptophanyl-Glycyl-Aspartate [cytosol]
   Genes: SLC15A1 or SLC15A2

687. Transport of 3-Hydroxy-Octadecenoyl Carnitine (3OCTDECE1CRNtr)
   3-Hydroxy-Octadecenoyl Carnitine [extracellular space] ⇌ 3-Hydroxy-Octadecenoyl Carnitine [cytosol]
   Note: Added during debugging the metabolomic data sets, to enable their uptake by kidney only, and not other organs.

688. Transport of Decenoyl Carnitine (C101CRNtr)
   Decenoyl Carnitine [extracellular space] ⇌ Decenoyl Carnitine [cytosol]
   Note: Added during debugging the metabolomic data sets, to enable their uptake by kidney only, and not other organs.

689. Transport of Decanoyl Carnitine (C10CRNtr)
   Decanoyl Carnitine [extracellular space] ⇌ Decanoyl Carnitine [cytosol]
   Note: Added during debugging the metabolomic data sets, to enable their uptake by kidney only, and not other organs.

690. Transport of Sebacoyl Carnitine (C10DCtr)
   Sebacoyl Carnitine [extracellular space] ⇌ Sebacoyl Carnitine [cytosol]
   Note: Added during debugging the metabolomic data sets, to enable their uptake by kidney only, and not other organs.

691. Transport of Malonyl Carnitine (C3DCtr)
   Malonyl Carnitine [extracellular space] ⇌ Malonyl Carnitine [cytosol]
   Note: Added during debugging the metabolomic data sets, to enable their uptake by kidney only, and not other organs.

692. Transport of Butyryl Carnitine (C4CRNtr)
   Butyryl Carnitine [extracellular space] ⇌ Butyryl Carnitine [cytosol]
   Note: Added during debugging the metabolomic data sets, to enable their uptake by kidney only, and not other organs.

693. Transport of Succinyl Carnitine (C4DCtr)
   Succinyl Carnitine [extracellular space] ⇌ Succinyl Carnitine [cytosol]
   Note: Added during debugging the metabolomic data sets, to enable their uptake by kidney only, and not other organs.

694. Transport of Hexanoyl Carnitine (C6CRNtr)
   Hexanoyl Carnitine [extracellular space] ⇌ Hexanoyl Carnitine [cytosol]
   Note: Added during debugging the metabolomic data sets, to enable their uptake by kidney only, and not other organs.

695. Transport of Octenoyl Carnitine (C81CRNtr)
   Octenoyl Carnitine [extracellular space] ⇌ Octenoyl Carnitine [cytosol]
   Note: Added during debugging the metabolomic data sets, to enable their uptake by kidney only, and not other organs.

696. Transport of Lauroyl Carnitine (DDECCRNtr)
   Lauroyl Carnitine [extracellular space] ⇌ Lauroyl Carnitine [cytosol]
   Note: Added during debugging the metabolomic data sets, to enable their uptake by kidney only, and not other organs.

697. Transport of Dodecenoyl Carnitine (DDECE1CRNtr)
   Dodecenoyl Carnitine [extracellular space] ⇌ Dodecenoyl Carnitine [cytosol]
   Note: Added during debugging the metabolomic data sets, to enable their uptake by kidney only, and not other organs.

698. Transport of Decadienoyl Carnitine (DECDICRNtr)
   Decadienoyl Carnitine [extracellular space] ⇌ Decadienoyl Carnitine [cytosol]
   Note: Added during debugging the metabolomic data sets, to enable their uptake by kidney only, and not other organs.

699. Transport of L-Oleoylcarnitine (ODECRNtr)
   L-Oleoylcarnitine [extracellular space] ⇌ L-Oleoylcarnitine [cytosol]
   Note: Added during debugging the metabolomic data sets, to enable their uptake by kidney only, and not other organs.

700. Transport of L-Palmitoylcarnitine (PMTCRNtr)
   L-Palmitoylcarnitine [extracellular space] ⇌ L-Palmitoylcarnitine [cytosol]
   Note: Added during debugging the metabolomic data sets, to enable their uptake by kidney only, and not other organs.

701. Transport of Tetradecadienoyl Carnitine (TETDEC2CRntr)
   Tetradecadienoyl Carnitine [extracellular space] ⇌ Tetradecadienoyl Carnitine [cytosol]
   Note: Added during debugging the metabolomic data sets, to enable their uptake by kidney only, and not other organs.

702. Transport of Tetradecenoyl Carnitine (TETDECE1CRNtr)
   Tetradecenoyl Carnitine [extracellular space] ⇌ Tetradecenoyl Carnitine [cytosol]
   Note: Added during debugging the metabolomic data sets, to enable their uptake by kidney only, and not other organs.

703. Transport of Hexanoate (N-C6:0), Extracellular (HXAt3)
   Hexanoate (N-C6:0) [cytosol] ⇌ Hexanoate (N-C6:0) [extracellular space]
   Note: No evidence found for such reaction, added for resolving deadend

704. Ethanolamine Transport via Diffusion, Extracellular (ETHAt)
   Ethanolamine [extracellular space] ⇌ Ethanolamine [cytosol]
   Evidence: PMID 21749716
   Note: taken from RBC model

705. Homocysteine Transport, Extracellular (HCYSte)
   L-Homocysteine [extracellular space] ⇌ L-Homocysteine [cytosol]
   Evidence: PMID 21749716
   Note: taken from RBC model

706. Proton Diffusion (The)
   H+ [extracellular space] ⇌ H+ [cytosol]
   Evidence: PMID 21749716
   Note: taken from RBC model

707. Thiamine Transprot (Passive - Red Blood Cell) (THMtrbc)
   Thiamin [extracellular space] ⇌ Thiamin [cytosol]
   Evidence: PMID 21749716
   Note: taken from RBC model

708. Thiamine Transport in via Proton Antiport (THMt3)
   H+ [cytosol] + Thiamin [extracellular space] ⇌ H+ [extracellular space] + Thiamin [cytosol]
   Genes: SLC19A3 or SLC19A2

709. Transport of 3Alpha, 7Alpha-Dihydroxy-5Beta-Cholestanate, Sodium Symport (DHCHOLESTANATEt)
   Sodium [cytosol] + 3Alpha,7Alpha-Dihydroxy-5Beta-Cholestanate [cytosol] ⇌ Sodium [extracellular space] + 3Alpha,7Alpha-Dihydroxy-5Beta-Cholestanate [extracellular space]
   Genes: SLC10A1
   Evidence: PMID 19498215

710. Transport of 3Alpha, 7Alpha, 12Alpha-Trihydroxy-5Beta-Cholestanoate, Sodium Symport (THCHOLSTOICt)
   Sodium [cytosol] + 3Alpha,7Alpha,12Alpha-Trihydroxy-5Beta-Cholestanoate [cytosol] ⇌ Sodium [extracellular space] + 3Alpha,7Alpha,12Alpha-Trihydroxy-5Beta-Cholestanoate [extracellular space]
   Genes: SLC10A1
   Evidence: PMID 19498215

711. Transport of 5Beta-Cholestane-3Alpha, 7Alpha, 26-Triol, Sodium Symport (XOL7AH3t)
   Sodium [cytosol] + 5Beta-Cholestane-3Alpha,7Alpha,26-Triol [cytosol] ⇌ Sodium [extracellular space] + 5Beta-Cholestane-3Alpha,7Alpha,26-Triol [extracellular space]
   Genes: SLC10A1
   Evidence: PMID 19498215

712. Transport of 7Alpha-Hydroxycholest-4-En-3-One, Sodium Symport (XOL7AONEt)
   Sodium [cytosol] + 7Alpha-Hydroxycholest-4-En-3-One [cytosol] ⇌ Sodium [extracellular space] + 7Alpha-Hydroxycholest-4-En-3-One [extracellular space]
   Genes: SLC10A1
   Evidence: PMID 19498215

713. Transport of 7-Ketolithocholate, Sodium Symport (7KILTCHOLt)
   Sodium [cytosol] + 7-Ketolithocholate [cytosol] ⇌ Sodium [extracellular space] + 7-Ketolithocholate [extracellular space]
   Genes: SLC10A1
   Evidence: PMID 19498215

714. Adenosine Transport Cnt3 (ADNCNT3tc)
   H+ [extracellular space] + Adenosine [extracellular space] ⇌ H+ [cytosol] + Adenosine [cytosol]
   Genes: SLC28A3 or SLC29A4

715. CO2 Transporter via Diffusion (CO2t)
   CO2 [extracellular space] ⇌ CO2 [cytosol]
   Note: tv renamed from CO2TPr to CO2t NCD

716. H2O Transport via Diffusion (H2Ot)
   H2O [extracellular space] ⇌ H2O [cytosol]
   Genes: AQP1 or AQP4 or MIP or AQP2 or AQP5 or AQP8
   Evidence: PMID 11024018, 11034615, 12748858, 2490366, 8063771
   Note: renamed from H20t5 to H2Ot NCD

717. Inosine Transport in via Proton Symport, Reversible (INSt2)
   H+ [extracellular space] + Inosine [extracellular space] ⇌ H+ [cytosol] + Inosine [cytosol]
   Genes: SLC28A3

718. Sodium Proton Antiporter (H:Na Is 1:1) (NAt3_1)
   H+ [extracellular space] + Sodium [cytosol] ⇌ H+ [cytosol] + Sodium [extracellular space]
   Genes: SLC9A4 or SLC9A1 or SLC9A3 or SLC9A2 or SLC9A5
   Evidence: PMID 10444453, 12845533, 2536298, 2581505, 7631746, 7759094, 8199403, 8595899, 9933641

719. O2 Transport (Diffusion) (O2t), EC 3.1.3.5
   Oxygen [extracellular space] ⇌ Oxygen [cytosol]
   Note: tv renamed from O2TP to O2t to avoid confusion with transport reaction from cytosol to peroxisome NCD

720. Transport of Orthophosphate (PIt6b), EC 3.2.1.18
   H+ [extracellular space] + Orthophosphate [extracellular space] ⇌ H+ [cytosol] + Orthophosphate [cytosol]
   Evidence: PMID 22041191
   Note: taken from adipocyte model

721. Urea Transport via Facilitate Diffusion (UREAt), EC 2.7.4.14
   Urea [extracellular space] ⇌ Urea [cytosol]
   Genes: SLC5A1 or SLC14A1 or SLC5A5 or SLC14A2
   Evidence: PMID 10893432, 11024018, 11034615, 12679487, 12748858, 12856182, 2490366, 8063771, 8559252, 8806637, 9341168

722. Uridine Transport in via Proton Symport Reversible (URIt2r)
   H+ [extracellular space] + Uridine [extracellular space] ⇌ H+ [cytosol] + Uridine [cytosol]
   Genes: SLC28A3

723. Transport of Ammonium ion (NH4tb), EC 3.2.1.18
   Ammonium [extracellular space] ⇌ Ammonium [cytosol]
   Evidence: PMID 22041191
   Note: taken from adipocyte model

724. Hypoxanthine Transport (HYXNt)
   Hypoxanthine [extracellular space] ⇌ Hypoxanthine [cytosol]
   Genes: SLC29A2
   Evidence: PMID 12006583, 12838422

725. Phosphate Transport In/Out via Three Na+ Symporter (PIt7)
   3 Sodium [extracellular space] + Orthophosphate [extracellular space] ⇌ Orthophosphate [cytosol] + 3 Sodium [cytosol]
   Genes: SLC17A4 or SLC17A3 or SLC17A2 or SLC17A1 or SLC34A1 or SLC34A2
   Evidence: PMID 12750889, 12811560, 8815811
   Note: Merged GPRs from PIt7 and PIt7r. May 2011 IT

726. D-Xylose Reversible Transport (XYLt), EC 1.1.1.204
   Aldehydo-D-Xylose [extracellular space] ⇌ Aldehydo-D-Xylose [cytosol]
   Genes: SLC2A3
   Evidence: PMID 10421229, 12750891, 3170580, 8504756, 9230074

727. Transport of Pyridoxine via Diffusion (PYDXNtr), EC 3.4.2.1
   Pyridoxine [extracellular space] ⇌ Pyridoxine [cytosol]
   Evidence: PMID 6380540

728. Transport of Pyridoxal (PYDXtr), EC 3.4.2.1
   Pyridoxal [extracellular space] ⇌ Pyridoxal [cytosol]
   Evidence: PMID 6380540

729. Transport of Pyridoxamine via Diffusion (PYDAMtr), EC 4.2.3.12
   Pyridoxamine [extracellular space] ⇌ Pyridoxamine [cytosol]
   Evidence: PMID 6380540

730. Acetaldehyde Reversible Transport (ACALDt)
   Acetaldehyde [extracellular space] ⇌ Acetaldehyde [cytosol]

731. Secretion of Acetyl-Vanilalanine (NACVANALAte)
   N-Acetylvanilalanine [cytosol] → N-Acetylvanilalanine [extracellular space]
   Note: Aromatic l-aminoacid decarboxylase (AADC) deficiency is a neurotransmitter defect leading to a combined deficiency of catecholamines and serotonin. Patients are usually detected in infancy due to developmental delay, hypotonia, and extrapyramidal movements. Diagnosis is based on an abnormal neurotransmitter metabolite profile in CSF and reduced AADC activity in plasma. An elevation of vanillactic acid (VLA) has been described as the only abnormality detected in organic acid analysis (OA) of urine. We report a patient who presented in the neonatal period with lethargy, hypotonia, metabolic acid

732. Secretion of Vanil-Lactate (VANILLACte)
   Vanil-Lactate [cytosol] → Vanil-Lactate [extracellular space]
   Note: Aromatic l-aminoacid decarboxylase (AADC) deficiency is a neurotransmitter defect leading to a combined deficiency of catecholamines and serotonin. Patients are usually detected in infancy due to developmental delay, hypotonia, and extrapyramidal movements. Diagnosis is based on an abnormal neurotransmitter metabolite profile in CSF and reduced AADC activity in plasma. An elevation of vanillactic acid (VLA) has been described as the only abnormality detected in organic acid analysis (OA) of urine. We report a patient who presented in the neonatal period with lethargy, hypotonia, metabolic acid

733. Transport of 2-Hydroxy-Isovalerate (2HIVte)
   2-Hydroxy-Isovalerate [cytosol] ⇌ 2-Hydroxy-Isovalerate [extracellular space]
   Note: no evidence found for such a transport reactions, diffusion is assumed. Dectected in blood, csf, urine, feces, saliva and urine (HMDB00407).

734. Transport of Methyl-Succinate (METHSUCCte)
   Methyl-Succinate [cytosol] → Methyl-Succinate [extracellular space]
   Evidence: PMID 8799296, 2094705
   Note: no evidence found for such reaction, but detected in urine (HMDB01844)

735. 3-Amino-Isobutyrate Transport, Sodium Symport (3AIBSYMPt)
   2 Sodium [extracellular space] + (S)-3-Aminoisobutyric Acid [extracellular space] ⇌ 2 Sodium [cytosol] + (S)-3-Aminoisobutyric Acid [cytosol]
   Evidence: PMID 21501141, 15058382, 18195088
   Note: transport mechanism similar to 4-Aminobutyrate (GABA) is assumed.

736. 3-Amino-Isobutyrate Transport, Proton Symport (3AIBt1)
   H+ [extracellular space] + (S)-3-Aminoisobutyric Acid [extracellular space] ⇌ H+ [cytosol] + (S)-3-Aminoisobutyric Acid [cytosol]
   Evidence: PMID 21501141, 15058382, 18195088
   Note: transport mechanism similar to 4-Aminobutyrate (GABA) is assumed.

737. Transport of 12S-HHT by Diffusion (CE1243UPKt)
   (12S)-12-hydroxyheptadeca-5,8,10-trienoic acid (12S-HHT) [extracellular space] → (12S)-12-hydroxyheptadeca-5,8,10-trienoic acid (12S-HHT) [cytosol]
   Evidence: PMID 17494091, 17164132, 8593700

738. Facilitated Diffusion Through Uniport Oct2 into Extracellular Space (C09642te), EC 3.6.3.44
   (-)-Salsolinol [cytosol] ⇌ (-)-Salsolinol [extracellular space]
   Genes: SLC22A2
   Evidence: PMID 17460754
   Note: evidence for uptake in kidney and neuroblastoma cells by the OCT2 transporter (encoded by solute carrier (SLC) 22A2 gene)

739. Transport by Monocarboxylate Transporter-2 into Extracellular Space (2OBUTt)
   H+ [extracellular space] + 2-Oxobutanoate [extracellular space] ⇌ H+ [cytosol] + 2-Oxobutanoate [cytosol]
   Genes: SLC16A7
   Evidence: PMID 9786900
   Note: Proton-coupled monocarboxylate transporter. Catalyzes the rapid transport across the plasma membrane of many monocarboxylates such as lactate, pyruvate, branched-chain oxo acids derived from leucine, valine and isoleucine, and the ketone bodies acetoacetate, beta-hydroxybutyrate and acetate.

740. Transport by Pcet into Extracellular Space (MLTHFte)
   H+ [extracellular space] + 5,10-Methylenetetrahydrofolate [extracellular space] → H+ [cytosol] + 5,10-Methylenetetrahydrofolate [cytosol]
   Genes: SLC46A1
   Evidence: PMID 24653705, 23609145
   Note: Tests different folic acid deriviatives for rescue potential, however only 5-methyltetrahydrofolic acid not the actual metabolite.

741. Tyraminium Proton Symport, Cytosol (TYMte2), EC 3.6.3.44
   H+ [cytosol] + Tyramine [cytosol] ⇌ H+ [extracellular space] + Tyramine [extracellular space]
   Genes: SLC29A4
   Evidence: PMID 16099839
   Note: Also known as PMAT.

742. Tyraminium Transport, Cytosol (TYMte), EC 3.6.3.44
   Tyramine [cytosol] ⇌ Tyramine [extracellular space]
   Genes: SLC22A1 or SLC22A2 or SLC22A3
   Evidence: PMID 16722235
   Note: OCT1 and OCT2 expressed in  liver and kidney, respectively. OCT3 broader distribution. Also known as SLC22A1-3.

743. Transport by Pmat Transporter into Extracellular Space (CE4890te), EC 3.6.3.44
   H+ [cytosol] + N-Methylsalsolinol [cytosol] ⇌ H+ [extracellular space] + N-Methylsalsolinol [extracellular space]
   Genes: SLC29A4
   Evidence: PMID 26376205
   Note: evidence for uptake in vitro in kidney cells, probably through the PMAT transporter using proton gradient

744. Transport by Folr into Extracellular Space (MLTHFte3), EC 3.6.3.44
   5,10-Methylenetetrahydrofolate [extracellular space] → 5,10-Methylenetetrahydrofolate [cytosol]
   Genes: FOLR1 or FOLR2 or FOLR3
   Evidence: PMID 21568705
   Note: added folate transporter

745. Transport of 4-Hydroxybenzoate, Extracellular Space (4HBZte)
   4-Hydroxybenzoate [cytosol] → 4-Hydroxybenzoate [extracellular space]
   Note: No evidence found for such reaction, so diffusion assumed.

746. Transport of Ornithine, Extracellular Space (ORN_Dte)
   H+ [extracellular space] + D-Ornithine [cytosol] ⇌ H+ [cytosol] + D-Ornithine [extracellular space]
   Evidence: PMID 12807890
   Note: Two isoforms of the human ornithine carrier, ORC1 and ORC2, have been identified by overexpression of the proteins in bacteria and by study of the transport properties of the purified proteins reconstituted into liposomes. Both transport L-isomers of ornithine, lysine, arginine, and citrulline by exchange and by unidirectional mechanisms, and they are inactivated by the same inhibitors. ORC2 has a broader specificity than ORC1, and L- and D-histidine, L-homoarginine, and D-isomers of ornithine, lysine, and ornithine are all substrates. Both proteins are expressed in a wide range of human tissu

747. HMR 9180 (HMR_9180), EC 3.1.1.1, 3.1.1.3
   D-Ornithine [cytosol] ⇌ D-Ornithine [extracellular space]

748. Transport of HomocysteineThiolactone (CE1401te)
   Homocysteine Thiolactone [cytosol] ⇌ Homocysteine Thiolactone [extracellular space]
   Evidence: PMID 22406444
   Note: Freely diffuses.

749. Passive Diffusion into Extracellular Space (C05770te3)
   Coproporphyrin Iii [cytosol] → Coproporphyrin Iii [extracellular space]
   Evidence: PMID 5080415
   Note: evidence in hepatocytes (basolateral membrane), passive excretion into urine of the fraction that is not excreted into bile

750. Assumed Passive Diffusion into Extracellular Space (PPBNGte)
   Porphobilinogen [cytosol] ⇌ Porphobilinogen [extracellular space]
   Note: no evidence found for specific transporter

751. Assumed Passive Diffusion into Extracellular Space (XYLULte)
   L-Xylulose [cytosol] ⇌ L-Xylulose [extracellular space]
   Note: no evidence found for specific transporter

752. Assumed Passive Diffusion into Extracellular Space (GLCNte)
   D-Gluconate [cytosol] ⇌ D-Gluconate [extracellular space]
   Note: no evidence found for specific transporter

753. Assumed Passive Diffusion into Extracellular Space (CE0737te)
   Malonic Dialdehyde [cytosol] ⇌ Malonic Dialdehyde [extracellular space]
   Evidence: PMID 7132582
   Note: evidence of concentration dependant uptake in fibroblasts of rats

754. Assumed Passive Diffusion into Extracellular Space (C13856te)
   2-Arachidonoylglycerol [cytosol] ⇌ 2-Arachidonoylglycerol [extracellular space]
   Evidence: PMID 16808043, 25817877
   Note: Passive endocannabinoid membrane transporter (EMT) is likely but not identified. Efficient uptake of these lipids may involve rate-limited simple diffusion, uptake through a putative membrane transporter, or lipid raft-mediated endocytosis depending upon the cell type.

755. Transport to Extracellular Space (FDPte)
   D-Fructose 1,6-Bisphosphate [cytosol] ⇌ D-Fructose 1,6-Bisphosphate [extracellular space]
   Note: evidence of uptake by in cardiomyocytes, epithelial cell, endothelial cell

756. Transport of 5-S-Cysteinyldopa (CE1261t)
   5-S-Cysteinyldopa [cytosol] ⇌ 5-S-Cysteinyldopa [extracellular space]

757. Transport of 4-S-Glutathionyl-5, 6-Dihydroxyindoline (4GLU56DIHDINDt)
   H2O [cytosol] + ATP [cytosol] + 4-S-Glutathionyl-5,6-Dihydroxyindoline [cytosol] ⇌ H+ [cytosol] + ADP [cytosol] + Orthophosphate [cytosol] + 4-S-Glutathionyl-5,6-Dihydroxyindoline [extracellular space]
   Note: This is the final product for elimination

758. Transport of 5-S-Cysteinyldopamine (5CYSDOPAt)
   5-S-Cysteinyldopamine [cytosol] ⇌ 5-S-Cysteinyldopamine [extracellular space]

759. Transport of 6, 7-Dihydroxy-1, 2, 3, 4-Tetrahydroisoquinoline (CE5629t)
   1,2-Dehydrosalsolinol [cytosol] ⇌ 1,2-Dehydrosalsolinol [extracellular space]
   Evidence: PMID 8420138
   Note: It is found in urine so it should be transported

760. Lipoprotein Lipase (HMR_0006), EC 3.1.1.34, 3.1.1.23
   VLDL (Very Low-Density Lipoprotein) → 10385 Triglyceride + VLDL-Remnant (Very Low-Density Lipoprotein)  (extracellular space)
   Genes: MGLL or ABHD12 or SDC1 or HSPG2 or ABHD6 or LPL or GPIHBP1

761. Lipoprotein Lipase (HMR_0007), EC 3.1.1.34
   H2O + Triglyceride → 1,2-Diacylglycerol-VLDL-Pool + Fatty-Acid-VLDL-Pool  (extracellular space)
   Genes: LPL

762. HMR 0167 (HMR_0167)
   Caproic Acid [extracellular space] ⇌ Caproic Acid [cytosol]
   Genes: SLC27A6 or FABP3 or SLC27A1 or CD36 or SLC27A3 or FABP2 or FABP1 or FABP7 or FABP5 or SLC27A4 or FABP6 or FABP4 or FABP12 or FABP9

763. HMR 0207 (HMR_0207)
   H2O [cytosol] + ATP [cytosol] + 7Z-Tetradecenoic Acid [cytosol] ⇌ H+ [cytosol] + ADP [cytosol] + Orthophosphate [cytosol] + 7Z-Tetradecenoic Acid [extracellular space]
   Genes: ABCA1

764. HMR 0273 (HMR_0273)
   H2O [cytosol] + ATP [cytosol] + 7Z-Octadecenoic Acid [cytosol] ⇌ H+ [cytosol] + ADP [cytosol] + Orthophosphate [cytosol] + 7Z-Octadecenoic Acid [extracellular space]
   Genes: ABCA1

765. HMR 0281 (HMR_0281)
   H2O [cytosol] + ATP [cytosol] + Nonadecanoic Acid [cytosol] ⇌ H+ [cytosol] + ADP [cytosol] + Orthophosphate [cytosol] + Nonadecanoic Acid [extracellular space]
   Genes: ABCA1

766. HMR 0308 (HMR_0308)
   Heneicosanoic Acid [extracellular space] → Gamma-glutamyl-gamma aminobutyric acid [cytosol]
   Genes: SLC27A6 or FABP3 or SLC27A1 or CD36 or SLC27A3 or FABP2 or FABP1 or FABP7 or FABP5 or SLC27A4 or FABP6 or FABP4 or FABP12 or FABP9

767. HMR_6991, EC 1.5.8.4
   Nitrite [cytosol] ⇌ Nitrite [extracellular space]

768. HMR 9189 (HMR_9189)
   Glycodeoxycholic Acid [cytosol] ⇌ Glycodeoxycholic Acid [extracellular space]

769. Na+/succinate symporter (HMR_9610)
   Sodium [extracellular space] + Succinate [extracellular space] ⇌ Sodium [cytosol] + Succinate [cytosol]
   Genes: SLC13A2

770. HMR 9639 (HMR_9639), EC 2.1.1.43
   Alloxan [cytosol] ⇌ Alloxan [extracellular space]

771. Vesicular Transport (r1050)
   Cholesterol [extracellular space] ⇌ Cholesterol [cytosol]
   Evidence: PMID 10772724, 12856181

772. Export of Cholesterol (CHOLESTTDe)
   Cholesterol [cytosol] → Cholesterol [extracellular space]
   Note: transported in chylomicrons into lymph

773. Transport of Taurine by Pat1 (TAUPAT1c)
   H+ [extracellular space] + Taurine [extracellular space] → H+ [cytosol] + Taurine [cytosol]
   Genes: SLC36A1
   Evidence: PMID 19074966, 18195088, 18400692, 15345686, 17123464
   Note: PAT2 is strongly expressed in heart and lung and more weakly in kidney and muscle (PMID:18400692). PAT2 doest not strongly discriminate between L and D isomers (PMID: 18400692). PAT1 proton-amino acid co-transporter with 1:1 stoichiometry, does not discriminate between L and D isomers, located on the apical membrane of kidney and intestine (PMID: 18400692, PMID: 18195088).

774. Secretion of Taurine (TAURCHAe)
   Taurine [cytosol] → Taurine [extracellular space]
   Evidence: PMID 14992263
   Note: taurine is an osmolyte that aids in osmoregulation. Reactive oxygen species (ROS) and eicosanoids activate tyrosine-kinase cascade, resulting in activation of volume sensitive taurine channel. Further ROS causes membrane permeabilization that results in taruine loss.

775. Difussion of Glycerol Accross the Brush Border Membrane (GLYCTDle)
   Glycerol [extracellular space] ⇌ Glycerol [cytosol]

776. Water And Glycerol Transport by Aqp (H2OGLYAQPt)
   H2O [extracellular space] + Glycerol [extracellular space] ⇌ H2O [cytosol] + Glycerol [cytosol]
   Genes: AQP3 or AQP7 or AQP9 or AQP10

777. Glycerol Transport via Channel (GLYCt), EC 1.1.3.15
   Glycerol [cytosol] ⇌ Glycerol [extracellular space]
   Evidence: PMID 9405233

778. Transport of 5-Hydroxyindoleacetate (5HOXINDOAtr)
   Sulfate [cytosol] + 5-Hydroxyindoleacetate [extracellular space] ⇌ 5-Hydroxyindoleacetate [cytosol] + Sulfate [extracellular space]
   Genes: SLC4A1

779. HMR_9590, EC 2.8.2.-
   2 H+ [extracellular space] + Sulfate [extracellular space] → 2 H+ [cytosol] + Sulfate [cytosol]
   Genes: SLC26A1 or SLC26A2

780. Transport of Thymidine (THYMDtr2)
   Thymidine [cytosol] ⇌ Thymidine [extracellular space]
   Genes: SLC29A2 or SLC29A1

781. Thymidine Transport in via Proton Symport Reversible (THMDt2r)
   H+ [extracellular space] + Thymidine [extracellular space] ⇌ H+ [cytosol] + Thymidine [cytosol]
   Genes: SLC28A3

782. Transport of O-Acetylcarnitine (ACRNte)
   Sodium [cytosol] + O-Acetylcarnitine [cytosol] ⇌ Sodium [extracellular space] + O-Acetylcarnitine [extracellular space]
   Genes: SLC22A5

783. Transport of Acetyl Carnitine (ACRNtr)
   O-Acetylcarnitine [extracellular space] ⇌ O-Acetylcarnitine [cytosol]
   Note: Added during debugging the metabolomic data sets, to enable their uptake by kidney only, and not other organs.

784. Transport of O-Propanoylcarnitine (PCRNte)
   Sodium [cytosol] + O-Propanoylcarnitine [cytosol] ⇌ Sodium [extracellular space] + O-Propanoylcarnitine [extracellular space]
   Genes: SLC22A5

785. Transport of O-Propanoylcarnitine, Sodium Symport (HC02149td)
   O-Propanoylcarnitine [cytosol] ⇌ O-Propanoylcarnitine [extracellular space]
   Note: acylarnitine transport by diffusion

786. Transport of O-Propanoylcarnitine (PCRNtr)
   O-Propanoylcarnitine [extracellular space] ⇌ O-Propanoylcarnitine [cytosol]
   Note: Added during debugging the metabolomic data sets, to enable their uptake by kidney only, and not other organs.

787. Transport of Elaidic Carnitine, Sodium Symport (ELAIDCRNte), EC 3.1.1.4
   Sodium [cytosol] + Elaidic carnitine [cytosol] ⇌ Sodium [extracellular space] + Elaidic carnitine [extracellular space]
   Note: sodium symport of acylcarnitine

788. Transport of Elaidic Carnitine (ELAIDCRNtr)
   Elaidic carnitine [extracellular space] ⇌ Elaidic carnitine [cytosol]
   Note: Added during debugging the metabolomic data sets, to enable their uptake by kidney only, and not other organs.

789. Transport of Tetradecanoyl Carnitine, Sodium Symport (TTDCRNNAt), EC 3.1.1.4
   Sodium [cytosol] + Tetradecenoylcarnitine(5) [cytosol] ⇌ Sodium [extracellular space] + Tetradecenoylcarnitine(5) [extracellular space]
   Note: acylarnitine transport by sodium symport

790. Transport of Tetradecanoyl Carnitine (TTDCRNtr)
   Tetradecenoylcarnitine(5) [extracellular space] ⇌ Tetradecenoylcarnitine(5) [cytosol]
   Note: Added during debugging the metabolomic data sets, to enable their uptake by kidney only, and not other organs.

791. Transport of Homocarnosine (HMCARNt)
   H+ [extracellular space] + Calcium [cytosol] + Homocarnosine [cytosol] ⇌ H+ [cytosol] + Calcium [extracellular space] + Homocarnosine [extracellular space]
   Evidence: PMID 24514908
   Note: Here, we compare and contrast canonical membrane transport with a novel type of Ca(2+)-H+ coupling within cytoplasm, which produces uphill Ca2+ transport energized by spatial H+ ion gradients, and can result in the cytoplasmic compartmentalization of Ca2+ without requiring a partitioning membrane. The mechanism, demonstrated in mammalian myocytes, relies on diffusible cytoplasmic buffers, such as carnosine, homocarnosine and ATP, to which Ca2+ and H+ ions bind in an apparently competitive manner. These buffer molecules can actively recruit Ca2+ to acidic microdomains, in exchange for the movem

792. Calcium (Ca+2) Transport via Diffusion (Extracellular to Cytosol) (CA2t), EC 3.6.3.8
   Calcium [extracellular space] ⇌ Calcium [cytosol]
   Evidence: PMID 21749716
   Note: taken from RBC model

793. Transport of Linoleyl Carnitine, Diffusion (LNLCCRNtd)
   Linoleyl Carnitine [cytosol] ⇌ Linoleyl Carnitine [extracellular space]

794. Transport of Linoleyl Carnitine (LNLCCRNtr)
   Linoleyl Carnitine [extracellular space] ⇌ Linoleyl Carnitine [cytosol]
   Note: Added during debugging the metabolomic data sets, to enable their uptake by kidney only, and not other organs.

795. Facilitated Diffusion via Aquaporin into Extracellular Space (MMAt2e), EC 3.6.3.44
   Methylammonium [cytosol] ⇌ Methylammonium [extracellular space]
   Genes: AQP8
   Evidence: PMID 15948717
   Note: AQP8 is permeable to ammonium analogues (formamide and methylammonium)

796. Transport via Proton Antiport (Ammonium Transporter Rh Type C Or Type B) into Extracellular Space (MMAte)
   H+ [cytosol] + Methylammonium [extracellular space] ⇌ H+ [extracellular space] + Methylammonium [cytosol]
   Genes: RHBG or RHCG
   Note: probably same transporters as NH4+